1249615.4 (emmamglass/PATHGENN): Drug metabolism - other enzymes
Organism: Mycobacterium tuberculosis K
5 reactions and 7 genes.
The model file names no subsystems; reactions are grouped by the subsystem or pathway that their identifiers have in BiGG, VMH, KEGG or MetaCyc, so a group may be only a fragment of its pathway.
The model names genes by KEGG entries, such as mxe:MYXE_04530. These are probably homologs, not this organism's own genes.

1. 6-Methylthiopurine 5'-Monophosphate Ribonucleotide:Diphosphate Phospho-D-Ribosyltransferase, EC 2.4.2.8
   6-Methylmercaptopurine + PRPP <-> 6-Methylthioinosine-5'-monophosphate + PPi + H+  (cytosol)
   Genes: mxe:MYXE_04530

2. 6-Thioinosine 5'-Monophosphate:Diphosphate Phospho-D-Ribosyltransferase, EC 2.4.2.8
   Mercaptopurine + PRPP <-> 6-Thioinosine 5'-monophosphate + PPi + H+  (cytosol)
   Genes: mxe:MYXE_04530

3. 6-thioinosine 5'-monophosphate:NAD+ oxidoreductase, EC 1.1.1.205
   6-Thioinosine 5'-monophosphate + H2O + NAD <-> 6-Thioxanthine 5'-monophosphate + NADH + H+  (cytosol)
   Genes: dun:FDZ78_11350 or cag:Cagg_3391 or mfv:Mfer_0194 or mtu:Rv1843c or pth:PTH_0801

4. 6-Thioguanosine Monophosphate:Diphosphate Phospho-D-Ribosyltransferase, EC 2.4.2.8
   Thioguanine + PRPP <-> 6-Thioguanosine monophosphate + PPi + H+  (cytosol)
   Genes: mxe:MYXE_04530

5. 5'-deoxy-5-fluorocytidine aminohydrolase, EC 3.5.4.5
   5'-Deoxy-5-fluorocytidine + H2O + H+ <-> Doxifluridine + NH3  (cytosol)
   Genes: dau:Daud_2046

Genes: dun:FDZ78_11350, cag:Cagg_3391, mfv:Mfer_0194, mtu:Rv1843c, pth:PTH_0801, mxe:MYXE_04530, dau:Daud_2046